Phylloquinone biosynthesis in an organism or community that the file does not name
Subsystem of Model Exported from COBRA Toolbox (emilpaulitz/PCM), a genome-scale metabolic model of an organism or community that the file does not name. It holds 11 reactions and 1 gene.

1. (1R,6R)-6-hydroxy-2-succinylcyclohexa-2,4-diene-1-carboxylate hydrolyase (2-succinylbenzoate-forming), EC 4.2.1.113
   (1R,6R)-6-Hydroxy-2-succinylcyclohexa-2,4-diene-1-carboxylate => H2O, water + 2-Succinylbenzoate  (chloroplast)
   Note: Imported from aragem model, gpr from Uniprot

2. 1,4-dihydroxy-2-naphthoyl-CoA hydrolase, EC 3.1.2.28
   H2O, water + 1,4-Dihydroxy-2-naphthoyl-CoA <=> CoA + 4 H+, proton + 1,4-Dihydroxy-2-naphthoate  (chloroplast)
   Genes: unknown gene

3. 2-succinyl-5-enolpyruvyl-6-hydroxy-3-cyclohexene-1-carboxylate synthase, EC 2.2.1.9
   alpha-Ketoglutarate, 2-Oxoglutarate + 2 H+, proton + Isochorismate => CO2, carbon dioxide + 2-Succinyl-5-enolpyruvyl-6-hydroxy-3-cyclohexene-1-carboxylate  (chloroplast)
   Note: Imported from aragem model, gpr from Uniprot

4. 2-succinyl-6-hydroxy-2,4-cyclohexadiene-1-carboxylate synthase, EC 4.2.99.20
   2-Succinyl-5-enolpyruvyl-6-hydroxy-3-cyclohexene-1-carboxylate => Pyruvate + H+, proton + (1R,6R)-6-Hydroxy-2-succinylcyclohexa-2,4-diene-1-carboxylate  (chloroplast)
   Note: Imported from aragem model, gpr from Uniprot

5. O-succinylbenzoate:CoA ligase (AMP-forming), EC 6.2.1.26
   Adenosine 5-triphosphate + CoA + 3 H+, proton + 2-Succinylbenzoate => Diphosphate, Pyrophosphate + Adenosine 5-monophosphate + 2-Succinylbenzoyl-CoA  (chloroplast)
   Note: Imported from aragem model, gpr from Uniprot

6. 4-(2-carboxyphenyl)-4-oxobutanoyl-CoA dehydratase (cyclizing), EC 4.1.3.36
   2-Succinylbenzoyl-CoA => H2O, water + 1,4-Dihydroxy-2-naphthoyl-CoA  (chloroplast)
   Genes: lcl_NW_015914148.1_prot_XP_016464182.1_57244
   Note: Evidence and GPR from Uniprot or BRENDA

7. dithiothreitol reductase; mechanism unknown; required forphylloquinone biosynthesis
   NADPH + H+, proton + Oxidized dithiothreitol => NADP+ + Dithiothreitol  (chloroplast)

8. phylloquinone:oxidized-dithiothreitol oxidoreductase, EC 1.17.4.4
   Vitamin K1 epoxide + Dithiothreitol => H2O, water + Phylloquinone + Oxidized dithiothreitol  (chloroplast)
   Genes: unknown gene

9. peptidyl-glutamate 4-carboxylase (2-methyl-3-phytyl-1,4-naphthoquinone-epoxidizing), EC 4.1.1.90
   O2, oxygen + CO2, carbon dioxide + Phylloquinol + Gla protein precursor => H2O, water + Vitamin K1 epoxide + Gla protein  (chloroplast)
   Genes: unknown gene

10. recycling of Gla protein precursor; mechanism unknown; required for phylloquinone biosynthesis
   Gla protein => CO2, carbon dioxide + Gla protein precursor  (chloroplast)

11. R12254
   1,4-Dihydroxy-2-naphthoate <=> 2-Carboxy-1,4-naphthoquinone  (chloroplast)
   Genes: unknown gene